# Cardiolipin Biosynthesis CL(18:0/18:1(11Z)/20:0/20:4(8Z,11Z,14Z,17Z)) (SMP0099191, PW100214)

Organism: Drosophila melanogaster
Category: Metabolic

## Description
Cardiolipin (CL) is an important component of the inner mitochondrial membrane where it constitutes about 20% of the total lipid composition. It is essential for the optimal function of numerous enzymes that are involved in mitochondrial energy metabolism (Wikipedia). Cardiolipin biosynthesis occurs mainly in the mitochondria, but there also exists an alternative synthesis route for CDP-diacylglycerol that takes place in the endoplasmic reticulum. This second route may supplement this pathway. All membrane-localized enzymes are coloured dark green in the image. First, dihydroxyacetone phosphate (or glycerone phosphate) from glycolysis is used by the cytosolic enzyme glycerol-3-phosphate dehydrogenase [NAD(+)] to synthesize sn-glycerol 3-phosphate. Second, the mitochondrial outer membrane enzyme glycerol-3-phosphate acyltransferase esterifies an acyl-group to the sn-1 position of sn-glycerol 3-phosphate to form 1-acyl-sn-glycerol 3-phosphate (lysophosphatidic acid or LPA). Third, the enzyme 1-acyl-sn-glycerol-3-phosphate acyltransferase converts LPA into phosphatidic acid (PA or 1,2-diacyl-sn-glycerol 3-phosphate) by esterifying an acyl-group to the sn-2 position of the glycerol backbone. PA is then transferred to the inner mitochondrial membrane to continue cardiolipin synthesis. Fourth, magnesium-dependent phosphatidate cytidylyltransferase catalyzes the conversion of PA into CDP-diacylglycerol. Fifth, CDP-diacylglycerol--glycerol-3-phosphate 3-phosphatidyltransferase synthesizes phosphatidylglycerophosphate (PGP). Sixth, phosphatidylglycerophosphatase and protein-tyrosine phosphatase dephosphorylates PGP to form phosphatidylglycerol (PG). Last, cardiolipin synthase catalyzes the synthesis of cardiolipin by transferring a phosphatidyl group from a second CDP-diacylglycerol to PG. It requires a divalent metal cation cofactor.

## Proteins
Phosphatidate cytidylyltransferase (CdsA-RA, B6IDT4); BcDNA.GH07066 (mino, Q9Y137); 1-acyl-sn-glycerol-3-phosphate acyltransferase (Agpat1, Q9VYJ4); Glycerol-3-phosphate dehydrogenase [NAD(+)], cytoplasmic (Gpdh, Q9VML0); CDP-diacylglycerol--glycerol-3-phosphate 3-phosphatidyltransferase (PL D, Q9VE36); Phosphatidylglycerophosphatase and protein-tyrosine phosphatase 1 (PTPMT1, Q9VCI6); Probable cardiolipin synthase (CMP-forming) (CLS, Q9VBN4)

## Metabolites
CDP-DG(18:0/18:1(11Z)); CDP-DG(20:0/20:4(8Z,11Z,14Z,17Z)); CL(18:0/18:1(11Z)/20:0/20:4(8Z,11Z,14Z,17Z)); Coenzyme A; Cytidine monophosphate; Cytidine triphosphate; Dihydroxyacetone phosphate; Glycerol 3-phosphate; Hydrogen Ion; LPA(18:0/0:0); NAD; NADH; PA(18:0/18:1(11Z)); PG(18:0/18:1(11Z)); PGP(18:0/18:1(11Z)); Phosphate; Pyrophosphate; Stearoyl-CoA; Water; cis-Vaccenoyl-CoA

## Steps
1. NADH + Dihydroxyacetone phosphate + Hydrogen Ion => NAD + Glycerol 3-phosphate; catalysed by Glycerol-3-phosphate dehydrogenase [NAD(+)], cytoplasmic (Gpdh)
2. Stearoyl-CoA + Glycerol 3-phosphate => Coenzyme A + LPA(18:0/0:0); catalysed by BcDNA.GH07066 (mino)
3. LPA(18:0/0:0) + cis-Vaccenoyl-CoA => Coenzyme A + PA(18:0/18:1(11Z)); catalysed by 1-acyl-sn-glycerol-3-phosphate acyltransferase (Agpat1)
4. Transport: PA(18:0/18:1(11Z)) [Mitochondrial Outer Membrane] => PA(18:0/18:1(11Z)) [Mitochondrial Inner Membrane]
5. Cytidine triphosphate + PA(18:0/18:1(11Z)) => CDP-DG(18:0/18:1(11Z)) + Pyrophosphate; catalysed by Phosphatidate cytidylyltransferase (CdsA-RA); EC 2.7.7.41
6. CDP-DG(18:0/18:1(11Z)) + Glycerol 3-phosphate => Cytidine monophosphate + PGP(18:0/18:1(11Z)); catalysed by CDP-diacylglycerol--glycerol-3-phosphate 3-phosphatidyltransferase (PL D); EC 2.7.8.5
7. Water + PGP(18:0/18:1(11Z)) => PG(18:0/18:1(11Z)) + Phosphate; catalysed by Phosphatidylglycerophosphatase and protein-tyrosine phosphatase 1 (PTPMT1)
8. PG(18:0/18:1(11Z)) + CDP-DG(20:0/20:4(8Z,11Z,14Z,17Z)) => Cytidine monophosphate + CL(18:0/18:1(11Z)/20:0/20:4(8Z,11Z,14Z,17Z)); catalysed by Probable cardiolipin synthase (CMP-forming) (CLS)

## Linked pathways
Glycolysis via Dihydroxyacetone phosphate